Path2Models BMID000000140251: Folate biosynthesis
Organism: Desulfovibrio vulgaris subsp. vulgaris (strain DP4)
17 reactions and 20 genes.
The model assigns no subsystems; reactions are grouped by the KEGG pathway of their KEGG reaction, so a group may be only a fragment of its pathway. Arrows are two-way because the pipeline did not curate directions.

1. chorismate:L-glutamine aminotransferase (MNXR30623_i), EC 2.6.1.85
   chorismate(2-) + L-glutamine zwitterion ⇌ 4-amino-4-deoxychorismate(1-) + L-glutamate  (intracellular)
   Genes: Dvul_2620 or Dvul_2621 or MetaCyc_GHS0_2688_MONOMER

2. 4-amino-4-deoxychorismate pyruvate-lyase (MNXR467_i), EC 4.1.3.38
   H(+) + pyruvate + 4-aminobenzoate ⇌ 4-amino-4-deoxychorismate(1-)  (intracellular)
   Genes: Dvul_2622 or MetaCyc_GHS0_317_MONOMER or MetaCyc_GHS0_2690_MONOMER

3. Tetrahydrofolyl-[Glu](n):L-glutamate gamma-ligase (ADP-forming) (MNXR36005_i), EC 6.3.2.17
   Tetrahydrofolyl-[Glu](n) + ATP + L-glutamate ⇌ Tetrahydrofolyl-[Glu](n) + ADP + phosphate  (intracellular)
   Genes: Dvul_0483

4. Tetrahydrofolate:L-glutamate gamma-ligase (ADP-forming) (MNXR55940_i), EC 6.3.2.17
   ATP + (6S)-5,6,7,8-tetrahydrofolate + L-glutamate ⇌ a tetrahydrofolate-glutamate + ADP + phosphate  (intracellular)
   Genes: Dvul_0483

5. 7,8-dihydropteroate:L-glutamate ligase (ADP-forming) (MNXR32670_i), EC 6.3.2.12, 6.3.2.17
   H(+) + dihydrofolate(2-) + ADP + phosphate ⇌ ATP + L-glutamate + 7,8-dihydropteroate  (intracellular)
   Genes: Dvul_0483

6. 2-amino-4-hydroxy-6-hydroxymethyl-7,8-dihydropteridine-diphosphate:4-aminobenzoate 2-amino-4-hydroxydihydropteridine-6-methenyltransferase (MNXR55231_i), EC 2.5.1.15
   2-Amino-4-hydroxy-6-hydroxymethyl-7,8-dihydropteridine diphosphate + 4-aminobenzoate ⇌ diphosphate(3-) + 7,8-dihydropteroate  (intracellular)
   Genes: Dvul_1786 or MetaCyc_GHS0_1842_MONOMER

7. 2-amino-4-hydroxy-6-hydroxymethyl-7,8-dihydropteridine:4-aminobenzoate 2-amino-4-hydroxydihydropteridine-6-methenyltransferase (MNXR1587_i), EC 2.5.1.15
   H2O + 7,8-dihydropteroate ⇌ 4-aminobenzoate + 2-amino-6-(hydroxymethyl)-7,8-dihydropteridin-4-ol  (intracellular)
   Genes: Dvul_1786

8. ATP:2-amino-4-hydroxy-6-hydroxymethyl-7,8-dihydropteridine 6'-pyrophosphotransferase (MNXR55638_i), EC 2.7.6.3
   H(+) + 2-Amino-4-hydroxy-6-hydroxymethyl-7,8-dihydropteridine diphosphate + AMP ⇌ ATP + 2-amino-6-(hydroxymethyl)-7,8-dihydropteridin-4-ol  (intracellular)
   Genes: Dvul_1430 or MetaCyc_GHS0_1477_MONOMER

9. 2-amino-4-hydroxy-6-(D-erythro-1,2,3-trihydroxypropyl)-7,8-dihydropteridine glycolaldehyde-lyase (MNXR1567_i), EC 4.1.2.25
   7,8-dihydroneopterin ⇌ glycolaldehyde + 2-amino-6-(hydroxymethyl)-7,8-dihydropteridin-4-ol  (intracellular)

10. GTP 8,9-lyase (cyclic pyranopterin monophosphate-forming) (MNXR61132_i), EC 4.1.99.18
   H2O + GTP ⇌ diphosphate(3-) + cyclic pyranopterin monophosphate hydrate  (intracellular)
   Genes: Dvul_2372 or Dvul_2691

11. R04638 (MNXR1717_i), EC 3.6.1.-, 3.6.1.n4
   H2O + 7,8-dihydroneopterin 3'-triphosphate(4-) ⇌ H(+) + diphosphate(3-) + 7,8-dihydroneopterin 3'-phosphate(2-)  (intracellular)

12. R04621 (MNXR1716_i), EC 3.6.1.-
   phosphate + 7,8-dihydroneopterin ⇌ 7,8-dihydroneopterin 3'-phosphate(2-) + H2O  (intracellular)

13. 7-carboxy-7-carbaguanine:ammonia ligase (ADP-forming) (MNXR19155_i), EC 6.3.4.20
   H(+) + H2O + 7-cyano-7-deazaguanine + ADP + phosphate ⇌ NH4(+) + ATP + 7-carboxy-7-deazaguanine  (intracellular)
   Genes: Dvul_0596

14. 7-aminomethyl-7-carbaguanine:NADP+ oxidoreductase (MNXR8748_i), EC 1.7.1.13
   3 H(+) + 7-cyano-7-deazaguanine + 2 NADPH ⇌ 7-ammoniomethyl-7-deazaguanine + 2 NADP(+)  (intracellular)
   Genes: Dvul_2025 or MetaCyc_GHS0_2085_MONOMER

15. 5,6,7,8-tetrahydrofolate:NADP+ oxidoreductase (MNXR1561_i), EC 1.5.1.3
   H(+) + dihydrofolate(2-) + NADPH ⇌ NADP(+) + (6S)-5,6,7,8-tetrahydrofolate  (intracellular)

16. 2-amino-4-hydroxy-6-(erythro-1,2,3-trihydroxypropyl) dihydropteridine triphosphate lyase (MNXR4511_i), EC 4.2.3.12
   H(+) + triphosphate(4-) + 6-pyruvoyl-5,6,7,8-tetrahydropterin ⇌ H(+) + 7,8-dihydroneopterin 3'-triphosphate(4-)  (intracellular)
   Genes: Dvul_0598 or Dvul_1716 or MetaCyc_GHS0_617_MONOMER or MetaCyc_GHS0_1771_MONOMER

17. 7,8-dihydroneopterin 3'-triphosphate acetaldehyde-lyase (6-carboxy-5,6,7,8-tetrahydropterin and triphosphate-forming) (MNXR19140_i), EC 4.1.2.50
   H(+) + H2O + 7,8-dihydroneopterin 3'-triphosphate(4-) ⇌ 2 H(+) + 6-carboxy-5,6,7,8-tetrahydropterin + triphosphate(4-) + acetaldehyde  (intracellular)
   Genes: Dvul_0598 or Dvul_1716

Genes: Dvul_2620, Dvul_2621, MetaCyc_GHS0_2688_MONOMER, Dvul_2622, MetaCyc_GHS0_317_MONOMER, MetaCyc_GHS0_2690_MONOMER, Dvul_0483, Dvul_1786, MetaCyc_GHS0_1842_MONOMER, Dvul_1430, MetaCyc_GHS0_1477_MONOMER, Dvul_0598, Dvul_1716, MetaCyc_GHS0_617_MONOMER, MetaCyc_GHS0_1771_MONOMER, Dvul_2372, Dvul_2691, Dvul_0596, Dvul_2025, MetaCyc_GHS0_2085_MONOMER